One subsystem of AGORA2 Escherichia coli EC1846, a genome-scale metabolic model of Escherichia coli EC1846, version 2.01: 33 reactions and 36 genes.

1. 3-hydroxycinnamate hydroxylase, EC 1.14.13.-
   3-hydroxycinnamic acid + H+ + NADH + O2 => 2,3-dihydroxicinnamic acid + H2O + NAD+  (cytosol)
   Genes: ECEC1846_RS23345
   MetaNetX MNXR156

2. 2,3-dihydroxycinnamate 1,2-dioxygenase, EC 1.13.11.16
   2,3-dihydroxicinnamic acid + O2 => H+ + 2-hydroxy-6-ketononatrienedioate  (cytosol)
   Genes: ECEC1846_RS23340
   MetaNetX MNXR1547

3. 2-hydroxy-6-ketononotrienedioate hydrolase, EC 3.7.1.14
   H2O + 2-hydroxy-6-ketononatrienedioate => Fumarate + H+ + 2-Oxopent-4-enoate  (cytosol)
   Genes: ECEC1846_RS23335
   MetaNetX MNXR79300

4. 2-oxopent-4-enoate hydratase, EC 4.2.1.80
   H2O + 2-Oxopent-4-enoate => 4-Hydroxy-2-oxopentanoate  (cytosol)
   Genes: ECEC1846_RS23330 or WP_000160723.1
   MetaNetX MNXR69594

5. 4-hydroxy-2-oxopentanoate aldolase, EC 4.1.3.39
   4-Hydroxy-2-oxopentanoate => Acetaldehyde + Pyruvate  (cytosol)
   Genes: (WP_001013525.1 or ECEC1846_RS23320) or (ECEC1846_RS23320 or WP_001013525.1)
   MetaNetX MNXR2997

6. 3-(3-hydroxy-phenyl)propionate hydroxylase, EC 1.14.13.-
   3-(3-hydroxy-phenyl)propionate + H+ + NADH + O2 => 3-(2,3-Dihydroxyphenyl)propanoate + H2O + NAD+  (cytosol)
   Genes: ECEC1846_RS23345
   MetaNetX MNXR162

7. 2,3-dihydroxypheylpropionate 1,2-dioxygenase, EC 1.13.11.16
   3-(2,3-Dihydroxyphenyl)propanoate + O2 => H+ + 2-Hydroxy-6-oxonona-2,4-diene-1,9-dioate  (cytosol)
   Genes: ECEC1846_RS23340
   MetaNetX MNXR75896

8. 2-hydroxy-6-ketonona-2,4-dienedioic acid hydrolase, EC 3.7.1.-
   H2O + 2-Hydroxy-6-oxonona-2,4-diene-1,9-dioate => H+ + 2-Oxopent-4-enoate + Succinate  (cytosol)
   Genes: ECEC1846_RS23335
   MetaNetX MNXR71753

9. 3-deoxy-D-arabino-heptulosonate 7-phosphate synthetase, EC 4.1.2.15
   D-Erythrose 4-phosphate + H2O + Phosphoenolpyruvate => 2-Dehydro-3-deoxy-D-arabino-heptonate 7-phosphate + phosphate  (cytosol)
   Genes: unknown gene and (ECEC1846_RS21405 or ECEC1846_RS14835 or ECEC1846_RS09135) and unknown gene
   MetaNetX MNXR1486

10. 3-dehydroquinate synthase, EC 4.2.3.4
   2-Dehydro-3-deoxy-D-arabino-heptonate 7-phosphate => 3-Dehydroquinate + phosphate  (cytosol)
   Genes: WP_000439863.1 or ECEC1846_RS05510
   MetaNetX MNXR1594

11. 3-dehydroquinate dehydratase, irreversible, EC 4.2.1.10
   3-Dehydroquinate => 3-Dehydroshikimate + H2O  (cytosol)
   Genes: ECEC1846_RS14900
   MetaNetX MNXR55233

12. shikimate dehydrogenase, EC 1.1.1.25
   3-Dehydroshikimate + H+ + NADPH <=> NADP+ + Shikimate  (cytosol)
   Genes: ECEC1846_RS05925 or ECEC1846_RS14905 or WP_000451254.1 or WP_000383479.1
   MetaNetX MNXR55917

13. shikimate:NAD+ 3-oxidoreductase
   NAD+ + Shikimate <=> 3-Dehydroshikimate + H+ + NADH  (cytosol)
   Genes: WP_000383479.1

14. shikimate kinase, EC 2.7.1.71
   ATP + Shikimate => ADP + H+ + Shikimate 5-phosphate  (cytosol)
   Genes: 1005541.3.4136_1.peg
   MetaNetX MNXR4842

15. 3-phosphoshikimate 1-carboxyvinyltransferase, EC 2.5.1.19
   Phosphoenolpyruvate + Shikimate 5-phosphate <=> 5-O-(1-Carboxyvinyl)-3-phosphoshikimate + phosphate  (cytosol)
   Genes: 1005541.3.999_6.peg
   MetaNetX MNXR4464

16. chorismate synthase, EC 4.2.3.5
   5-O-(1-Carboxyvinyl)-3-phosphoshikimate => chorismate + phosphate  (cytosol)
   Genes: 1005541.3.2981.peg
   MetaNetX MNXR1160

17. chorismate mutase, EC 5.4.99.5
   chorismate => Prephenate  (cytosol)
   Genes: 1005541.3.3349_10_13.peg or 1005541.3.3350_10_23.peg
   MetaNetX MNXR1159

18. L-arogenate aminotransferase
   L-Arogenate + 2-Oxoglutarate <=> L-glutamate + Prephenate  (cytosol)
   Genes: WP_001303670.1 or ECEC1846_RS06885

19. Phenylalanine Transaminase, EC 2.6.1.1, 2.6.1.42, 2.6.1.5, 2.6.1.57, 2.6.1.58, 2.6.1.9
   2-Oxoglutarate + L-phenylalanine <=> L-glutamate + keto-phenylpyruvate  (cytosol)
   Genes: 1005541.3.1019_16_21.peg or 1005541.3.1019_16_21.peg or 1005541.3.2580_20.peg or 1005541.3.4921_16.peg
   Rhea 25155; KEGG R00694; MetaNetX MNXR102631

20. L-arogenate:2-oxoglutarate aminotransferase, EC 2.6.1.57
   L-Arogenate + Oxaloacetate <=> L-aspartate + Prephenate  (cytosol)
   Genes: 1005541.3.1019_16_21.peg or 1005541.3.1019_16_21.peg or 1005541.3.2580_20.peg or 1005541.3.4921_16.peg
   MetaNetX MNXR8691

21. prephenate dehydratase, EC 4.2.1.51
   H+ + Prephenate => CO2 + H2O + keto-phenylpyruvate  (cytosol)
   Genes: 1005541.3.3349_10_13.peg
   MetaNetX MNXR4404

22. L-quinate:NADP+ 3-oxidoreductase
   NADP+ + Quinate <=> 3-Dehydroquinate + H+ + NADPH  (cytosol)
   Genes: WP_000383479.1

23. Quinate:NAD+ 5-oxidoreductase
   NAD+ + Quinate <=> 3-Dehydroquinate + H+ + NADH  (cytosol)
   Genes: WP_000383479.1

24. Melilotate 3-monooxygenase, EC 1.14.13.4
   H+ + Melilotate + NADH + O2 => 3-(2,3-Dihydroxyphenyl)propanoate + H2O + NAD+  (cytosol)
   Genes: ECEC1846_RS23345
   MetaNetX MNXR7422

25. Phenylacetate Coenzyme A Ligase, EC 6.2.1.30
   ATP + CoA + phenylacetate => AMP + phenylacetyl-CoA(4-) + Diphosphate  (cytosol)
   Rhea 20959; KEGG R02539; MetaNetX MNXR102315

26. predicted multicomponent oxygenase/reductase subunit for phenylacetic acid degradation, EC 1.14.13.149
   H2O + O2 + phenylacetyl-CoA(4-) => cis-dihydrodiol derivative of phenylacetyl-CoA  (cytosol)

27. Beta-ketoadipyl-CoA thiolase, EC 2.3.1.16
   CoA + cis-dihydrodiol derivative of phenylacetyl-CoA + H2O => Acetyl-CoA + 3-hydroxyadipyl-CoA  (cytosol)

28. L-Phenylalanine Carboxy-Lyase, EC 4.1.1.28, 4.1.1.53
   H+ + L-phenylalanine => CO2 + 2-phenylethanamine  (cytosol)
   Genes: WP_001005582.1 or ECEC1846_RS02355
   Rhea 19720; KEGG R00699; MetaNetX MNXR102650

29. Phenylpropanoate Dioxygenase, EC 1.14.12.19
   H+ + NADH + O2 + Phenylpropanoate => cis-3-(3-carboxyethyl)-3,5-cyclohexadiene-1,2-diol + NAD+  (cytosol)
   Genes: ECEC1846_RS09405 or ECEC1846_RS09400 or (ECEC1846_RS0127525 and ECEC1846_RS09390)
   MetaNetX MNXR4410

30. 2,3-dihydroxyphenylpropionate dehydrogenase, EC 1.3.1.87
   cis-3-(3-carboxyethyl)-3,5-cyclohexadiene-1,2-diol + NAD+ => 3-(2,3-Dihydroxyphenyl)propanoate + H+ + NADH  (cytosol)
   Genes: ECEC1846_RS09395
   MetaNetX MNXR1582

31. L-Phenylalanine ammonia-lyase
   L-phenylalanine <=> trans-Cinnamate + Ammonium  (cytosol)
   Genes: WP_001301840.1 or ECEC1846_RS29515

32. Cinnamate dioxygenase, EC 1.14.12.19, 1.14.12.-
   trans-Cinnamate + H+ + NADH + O2 => cis-3-(3-carboxyethenyl)-3,5-cyclohexadiene-1,2-diol + NAD+  (cytosol)
   Genes: ECEC1846_RS09405 or ECEC1846_RS09400
   MetaNetX MNXR1169

33. 2,3-dihydroxycinnamate dehydrogenase, EC 1.3.1.87
   cis-3-(3-carboxyethenyl)-3,5-cyclohexadiene-1,2-diol + NAD+ => 2,3-dihydroxicinnamic acid + H+ + NADH  (cytosol)
   Genes: ECEC1846_RS09395
   MetaNetX MNXR1546

Subsystem: Phenylalanine metabolism